A KEGG organism pathway
Organism: Leptolyngbya sp. BL0902 (Prokaryotes > Bacteria > Cyanobacteriota > Leptolyngbya)
Derived from the reference map by orthology, which does not show that the pathway is active here.
Only part of this genome's gene assignments is listed here.

Reactions
Glycine => L-Serine. 5,10-Methylenetetrahydrofolate + Glycine + H2O <=> Tetrahydrofolate + L-Serine (R00945, EC 2.1.2.1). Catalysed by glycine hydroxymethyltransferase: GFS31_33510.
Glycine => Ammonia. Glycine + Tetrahydrofolate + NAD+ <=> 5,10-Methylenetetrahydrofolate + Ammonia + CO2 + NADH + H+ (R01221, EC 1.4.1.27). Catalysed by glycine cleavage system H protein: GFS31_12360.
Acetyl-CoA + Oxaloacetate <=> Citrate. Citrate + CoA <=> Acetyl-CoA + H2O + Oxaloacetate (R00351, EC 2.3.3.5). Catalysed by 2-methylcitrate synthase: GFS31_00420.
Acetate => Acetyl-CoA. ATP + Acetate + CoA <=> AMP + Diphosphate + Acetyl-CoA (R00235, EC 6.2.1.1). Catalysed by acetyl-CoA synthetase: GFS31_40150.

This pathway is Glyoxylate and dicarboxylate metabolism - Leptolyngbya sp. BL0902.
KEGG pathway lepb00630
Class: Metabolism > Carbohydrate metabolism
